Desulfitobacterium_0 (cgj-tang/MAMBO_MCMC_run): Starch and sucrose metabolism
Organism: an organism or community that the file does not name
7 reactions and 8 genes.
The model file names no subsystems; reactions are grouped by the subsystem or pathway that their identifiers have in BiGG, VMH, KEGG or MetaCyc, so a group may be only a fragment of its pathway.

- Maltose ⇌ TRHL in the cytosol_0. Maltose alpha-D-glucosylmutase (EC 5.4.99.16), encoded by fig|138119__SBML_DOT)SBML_DOT__peg.1731.
- ATP + Glucose-1-phosphate ⇌ PPi + ADPglucose in the cytosol_0. ATP alpha D glucose 1 phosphate adenylyltransferase (EC 2.7.7.27), encoded by (fig|138119__SBML_DOT)SBML_DOT__peg.2278) and (fig|138119__SBML_DOT)SBML_DOT__peg.2277).
- H+ + Glucose-1-phosphate + 1,3-Bisphospho-D-glycerate ⇌ 3-Phosphoglycerate + alpha-D-glucose-1,6-biphosphate in the cytosol_0. 3 phospho D glyceroyl phosphate alpha D glucose 1 phosphate 6 phosphotransferase (EC 2.7.1.106), encoded by (fig|138119__SBML_DOT)SBML_DOT__peg.1570) or (fig|138119__SBML_DOT)SBML_DOT__peg.2044).
- Maltose + Amylotriose ⇌ D-Glucose + Maltotetraose in the cytosol_0. Amylomaltase (maltotriose) (EC 2.4.1.25, 2.4.1.8, 3.2.1.20), encoded by fig|138119__SBML_DOT)SBML_DOT__peg.2275.
- Maltose + Maltotetraose ⇌ D-Glucose + Maltopentaose in the cytosol_0. Amylomaltase (maltotetraose) (EC 2.4.1.25, 2.4.1.8, 3.2.1.20), encoded by fig|138119__SBML_DOT)SBML_DOT__peg.2275.
- Maltose + Maltopentaose ⇌ D-Glucose + Maltohexaose in the cytosol_0. Amylomaltase (maltopentaose) (EC 2.4.1.25, 2.4.1.8, 3.2.1.20), encoded by fig|138119__SBML_DOT)SBML_DOT__peg.2275.
- CTP + Glucose-1-phosphate ⇌ PPi + CDP-glucose in the cytosol_0. CTP alpha D glucose 1 phosphate cytidylyltransferase (EC 2.7.7.33), encoded by fig|138119__SBML_DOT)SBML_DOT__peg.3366.